Pathway: Fatty acid metabolism - Aneurinibacillus sp. XH2
KEGG pathway anx01212
Organism: Aneurinibacillus sp. XH2 (Prokaryotes > Bacteria > Bacilli > Aneurinibacillus)
Genes are placed on KEGG's reference pathway by orthology. The organism may not use every step.
Class: Pathway map

[Fatty acid biosynthesis, initiation (module M00082, complete in this genome)]
(1) Acetyl-CoA => Malonyl-CoA. ATP + Acetyl-CoA + HCO3- <=> ADP + Orthophosphate + Malonyl-CoA (R00742, EC 6.4.1.2). Catalysed by acetyl-CoA carboxylase, biotin carboxylase subunit: ACH33_06380, ACH33_06645, ACH33_08800; acetyl-CoA carboxylase carboxyl transferase subunit alpha: ACH33_14765; acetyl-CoA carboxylase carboxyl transferase subunit beta: ACH33_14770; acetyl-CoA carboxylase biotin carboxyl carrier protein: ACH33_06375, ACH33_06650, ACH33_08795.
(2) Malonyl-CoA => Malonyl-[acyl-carrier protein]. Malonyl-CoA + Acyl-carrier protein <=> CoA + Malonyl-[acyl-carrier protein] (R01626, EC 2.3.1.39). Catalysed by [acyl-carrier-protein] S-malonyltransferase: ACH33_07065.
(3) From the substrate of step 1: Acetyl-CoA => Acetyl-[acyl-carrier protein]. Reaction R01624. No gene is listed for this step.
(4) Acetyl-[acyl-carrier protein] + Malonyl-[acyl-carrier protein] => Acetoacetyl-[acp]. Acetyl-[acyl-carrier protein] + Malonyl-[acyl-carrier protein] <=> Acetoacetyl-[acp] + CO2 + Acyl-carrier protein (R04355, EC 2.3.1.179). Catalysed by 3-oxoacyl-[acyl-carrier-protein] synthase II: ACH33_04595, ACH33_07080, ACH33_08040.
Alternative to steps 3-4: Acetyl-CoA + Malonyl-[acyl-carrier protein] => Acetoacetyl-[acp]. Acetyl-CoA + Malonyl-[acyl-carrier protein] <=> Acetoacetyl-[acp] + CoA + CO2 (R10707, EC 2.3.1.180). Catalysed by 3-oxoacyl-[acyl-carrier-protein] synthase III: ACH33_07060, ACH33_08480.

[beta-Oxidation (module M00087, partly present)]
(1) Palmitoyl-CoA => trans-Hexadec-2-enoyl-CoA. Reaction R01279. No gene is listed for this step.
(2) trans-Hexadec-2-enoyl-CoA <=> (S)-3-Hydroxyhexadecanoyl-CoA. (S)-3-Hydroxyhexadecanoyl-CoA <=> trans-Hexadec-2-enoyl-CoA + H2O (R04738, EC 4.2.1.17). Catalysed by enoyl-CoA hydratase: ACH33_08105; enoyl-CoA hydratase: ACH33_03770.
(3) (S)-3-Hydroxyhexadecanoyl-CoA <=> 3-Oxopalmitoyl-CoA. (S)-3-Hydroxyhexadecanoyl-CoA + NAD+ <=> 3-Oxopalmitoyl-CoA + NADH + H+ (R04737, EC 1.1.1.35). Catalysed by 3-hydroxyacyl-CoA dehydrogenase: ACH33_10905.
(4) 3-Oxopalmitoyl-CoA <=> Tetradecanoyl-CoA + Acetyl-CoA. Tetradecanoyl-CoA + Acetyl-CoA <=> CoA + 3-Oxopalmitoyl-CoA (R03991, EC 2.3.1.16). Catalysed by acetyl-CoA acyltransferase: ACH33_10900.
(5) Tetradecanoyl-CoA => trans-Tetradec-2-enoyl-CoA. Reaction R03990. No gene is listed for this step.
(6) trans-Tetradec-2-enoyl-CoA <=> (S)-3-Hydroxytetradecanoyl-CoA. (S)-3-Hydroxytetradecanoyl-CoA <=> trans-Tetradec-2-enoyl-CoA + H2O (R04740, EC 4.2.1.17). Catalysed by enoyl-CoA hydratase: ACH33_08105; enoyl-CoA hydratase: ACH33_03770.
(7) (S)-3-Hydroxytetradecanoyl-CoA <=> 3-Oxotetradecanoyl-CoA. (S)-3-Hydroxytetradecanoyl-CoA + NAD+ <=> 3-Oxotetradecanoyl-CoA + NADH (R04739, EC 1.1.1.35). Catalysed by 3-hydroxyacyl-CoA dehydrogenase: ACH33_10905.
(8) 3-Oxotetradecanoyl-CoA <=> Lauroyl-CoA + Acetyl-CoA. Lauroyl-CoA + Acetyl-CoA <=> CoA + 3-Oxotetradecanoyl-CoA (R03858, EC 2.3.1.16). Catalysed by acetyl-CoA acyltransferase: ACH33_10900.
(9) Lauroyl-CoA => 2-trans-Dodecenoyl-CoA. Reaction R03857. No gene is listed for this step.
(10) 2-trans-Dodecenoyl-CoA <=> (S)-3-Hydroxydodecanoyl-CoA. (S)-3-Hydroxydodecanoyl-CoA <=> 2-trans-Dodecenoyl-CoA + H2O (R04170, EC 4.2.1.17). Catalysed by enoyl-CoA hydratase: ACH33_08105; enoyl-CoA hydratase: ACH33_03770.
(11) (S)-3-Hydroxydodecanoyl-CoA <=> 3-Oxododecanoyl-CoA. (S)-3-Hydroxydodecanoyl-CoA + NAD+ <=> 3-Oxododecanoyl-CoA + NADH + H+ (R04741, EC 1.1.1.35). Catalysed by 3-hydroxyacyl-CoA dehydrogenase: ACH33_10905.
(12) 3-Oxododecanoyl-CoA <=> Decanoyl-CoA + Acetyl-CoA. Decanoyl-CoA + Acetyl-CoA <=> CoA + 3-Oxododecanoyl-CoA (R04742, EC 2.3.1.16). Catalysed by acetyl-CoA acyltransferase: ACH33_10900.
(13) Decanoyl-CoA => trans-Dec-2-enoyl-CoA. Reaction R04754. No gene is listed for this step.
(14) trans-Dec-2-enoyl-CoA <=> (S)-Hydroxydecanoyl-CoA. (S)-Hydroxydecanoyl-CoA <=> trans-Dec-2-enoyl-CoA + H2O (R04744, EC 4.2.1.17). Catalysed by enoyl-CoA hydratase: ACH33_08105; enoyl-CoA hydratase: ACH33_03770.
(15) (S)-Hydroxydecanoyl-CoA <=> 3-Oxodecanoyl-CoA. (S)-Hydroxydecanoyl-CoA + NAD+ <=> 3-Oxodecanoyl-CoA + NADH + H+ (R04743, EC 1.1.1.35). Catalysed by 3-hydroxyacyl-CoA dehydrogenase: ACH33_10905.
(16) 3-Oxodecanoyl-CoA <=> Octanoyl-CoA + Acetyl-CoA. Octanoyl-CoA + Acetyl-CoA <=> CoA + 3-Oxodecanoyl-CoA (R03778, EC 2.3.1.16). Catalysed by acetyl-CoA acyltransferase: ACH33_10900.
(17) Octanoyl-CoA => trans-Oct-2-enoyl-CoA. Reaction R03777. No gene is listed for this step.
(18) trans-Oct-2-enoyl-CoA <=> (S)-3-Hydroxyoctanoyl-CoA. (S)-3-Hydroxyoctanoyl-CoA <=> trans-Oct-2-enoyl-CoA + H2O (R04746, EC 4.2.1.17). Catalysed by enoyl-CoA hydratase: ACH33_08105; enoyl-CoA hydratase: ACH33_03770.
(19) (S)-3-Hydroxyoctanoyl-CoA <=> 3-Oxooctanoyl-CoA. (S)-3-Hydroxyoctanoyl-CoA + NAD+ <=> 3-Oxooctanoyl-CoA + NADH + H+ (R04745, EC 1.1.1.35). Catalysed by 3-hydroxyacyl-CoA dehydrogenase: ACH33_10905.
(20) 3-Oxooctanoyl-CoA <=> Hexanoyl-CoA + Acetyl-CoA. Hexanoyl-CoA + Acetyl-CoA <=> CoA + 3-Oxooctanoyl-CoA (R04747, EC 2.3.1.16). Catalysed by acetyl-CoA acyltransferase: ACH33_10900.
(21) Hexanoyl-CoA => trans-Hex-2-enoyl-CoA. Hexanoyl-CoA + FAD <=> trans-Hex-2-enoyl-CoA + FADH2 (R04751, EC 1.3.8.1). Catalysed by butyryl-CoA dehydrogenase: ACH33_01295.
(22) trans-Hex-2-enoyl-CoA <=> (S)-Hydroxyhexanoyl-CoA. (S)-Hydroxyhexanoyl-CoA <=> trans-Hex-2-enoyl-CoA + H2O (R04749, EC 4.2.1.17). Catalysed by enoyl-CoA hydratase: ACH33_08105.
(23) (S)-Hydroxyhexanoyl-CoA <=> 3-Oxohexanoyl-CoA. (S)-Hydroxyhexanoyl-CoA + NAD+ <=> 3-Oxohexanoyl-CoA + NADH + H+ (R04748, EC 1.1.1.35). Catalysed by 3-hydroxyacyl-CoA dehydrogenase: ACH33_10905.
(24) 3-Oxohexanoyl-CoA <=> Butanoyl-CoA + Acetyl-CoA. Acetyl-CoA + Butanoyl-CoA <=> CoA + 3-Oxohexanoyl-CoA (R01177, EC 2.3.1.16, 2.3.1.9). Catalysed by acetyl-CoA C-acetyltransferase: ACH33_01275, ACH33_01475, ACH33_08125, ACH33_09410; acetyl-CoA acyltransferase: ACH33_10900.
(25) Butanoyl-CoA <=> Crotonoyl-CoA. Butanoyl-CoA + FAD <=> FADH2 + Crotonoyl-CoA (R01175, EC 1.3.8.1). Catalysed by butyryl-CoA dehydrogenase: ACH33_01295.
(26) Crotonoyl-CoA <=> (S)-3-Hydroxybutanoyl-CoA. (S)-3-Hydroxybutanoyl-CoA <=> Crotonoyl-CoA + H2O (R03026, EC 4.2.1.17). Catalysed by enoyl-CoA hydratase: ACH33_08105; enoyl-CoA hydratase: ACH33_03770.
(27) (S)-3-Hydroxybutanoyl-CoA <=> Acetoacetyl-CoA. (S)-3-Hydroxybutanoyl-CoA + NAD+ <=> Acetoacetyl-CoA + NADH + H+ (R01975, EC 1.1.1.35). Catalysed by 3-hydroxyacyl-CoA dehydrogenase: ACH33_10905.
(28) Acetoacetyl-CoA <=> Acetyl-CoA. 2 Acetyl-CoA <=> CoA + Acetoacetyl-CoA (R00238, EC 2.3.1.16, 2.3.1.9). Catalysed by acetyl-CoA C-acetyltransferase: ACH33_01275, ACH33_01475, ACH33_08125, ACH33_09410; acetyl-CoA acyltransferase: ACH33_10900.

[Further reactions]
Acetoacetyl-[acp] => (3R)-3-Hydroxybutanoyl-[acyl-carrier protein]. (3R)-3-Hydroxybutanoyl-[acyl-carrier protein] + NADP+ <=> Acetoacetyl-[acp] + NADPH + H+ (R04533, EC 1.1.1.100). Catalysed by 3-oxoacyl-[acyl-carrier protein] reductase: fabG (ACH33_03410), ACH33_07070, ACH33_09865, ACH33_12065, ACH33_13670, ACH33_14460.
Butyryl-[acp] + Malonyl-[acyl-carrier protein] => 3-Oxohexanoyl-[acp]. Butyryl-[acp] + Malonyl-[acyl-carrier protein] <=> 3-Oxohexanoyl-[acp] + CO2 + Acyl-carrier protein (R04952, EC 2.3.1.179). Catalysed by 3-oxoacyl-[acyl-carrier-protein] synthase II: ACH33_04595, ACH33_07080, ACH33_08040.
3-Oxohexanoyl-[acp] => (3R)-3-Hydroxyhexanoyl-[acyl-carrier protein]. (3R)-3-Hydroxyhexanoyl-[acyl-carrier protein] + NADP+ <=> 3-Oxohexanoyl-[acp] + NADPH + H+ (R04953, EC 1.1.1.100). Catalysed by 3-oxoacyl-[acyl-carrier protein] reductase: fabG, ACH33_07070, ACH33_09865, ACH33_12065, ACH33_13670, ACH33_14460.
Hexanoyl-[acp] + Malonyl-[acyl-carrier protein] => 3-Oxooctanoyl-[acp]. Hexanoyl-[acp] + Malonyl-[acyl-carrier protein] <=> 3-Oxooctanoyl-[acp] + CO2 + Acyl-carrier protein (R04957, EC 2.3.1.179). Catalysed by 3-oxoacyl-[acyl-carrier-protein] synthase II: ACH33_04595, ACH33_07080, ACH33_08040.
3-Oxooctanoyl-[acp] => (3R)-3-Hydroxyoctanoyl-[acyl-carrier protein]. (3R)-3-Hydroxyoctanoyl-[acyl-carrier protein] + NADP+ <=> 3-Oxooctanoyl-[acp] + NADPH + H+ (R04536, EC 1.1.1.100). Catalysed by 3-oxoacyl-[acyl-carrier protein] reductase: fabG, ACH33_07070, ACH33_09865, ACH33_12065, ACH33_13670, ACH33_14460.
Octanoyl-[acp] + Malonyl-[acyl-carrier protein] => 3-Oxodecanoyl-[acp]. Octanoyl-[acp] + Malonyl-[acyl-carrier protein] <=> 3-Oxodecanoyl-[acp] + CO2 + Acyl-carrier protein (R04960, EC 2.3.1.179). Catalysed by 3-oxoacyl-[acyl-carrier-protein] synthase II: ACH33_04595, ACH33_07080, ACH33_08040.
3-Oxodecanoyl-[acp] => (3R)-3-Hydroxydecanoyl-[acyl-carrier protein]. (3R)-3-Hydroxydecanoyl-[acyl-carrier protein] + NADP+ <=> 3-Oxodecanoyl-[acp] + NADPH (R04534, EC 1.1.1.100). Catalysed by 3-oxoacyl-[acyl-carrier protein] reductase: fabG, ACH33_07070, ACH33_09865, ACH33_12065, ACH33_13670, ACH33_14460.
Decanoyl-[acp] + Malonyl-[acyl-carrier protein] => 3-Oxododecanoyl-[acp]. Decanoyl-[acp] + Malonyl-[acyl-carrier protein] <=> 3-Oxododecanoyl-[acp] + CO2 + Acyl-carrier protein (R04963, EC 2.3.1.179). Catalysed by 3-oxoacyl-[acyl-carrier-protein] synthase II: ACH33_04595, ACH33_07080, ACH33_08040.
3-Oxododecanoyl-[acp] => (3R)-3-Hydroxydodecanoyl-[acyl-carrier protein]. (3R)-3-Hydroxydodecanoyl-[acyl-carrier protein] + NADP+ <=> 3-Oxododecanoyl-[acp] + NADPH + H+ (R04964, EC 1.1.1.100). Catalysed by 3-oxoacyl-[acyl-carrier protein] reductase: fabG, ACH33_07070, ACH33_09865, ACH33_12065, ACH33_13670, ACH33_14460.
Dodecanoyl-[acyl-carrier protein] + Malonyl-[acyl-carrier protein] => 3-Oxotetradecanoyl-[acp]. Dodecanoyl-[acyl-carrier protein] + Malonyl-[acyl-carrier protein] <=> 3-Oxotetradecanoyl-[acp] + CO2 + Acyl-carrier protein (R04726, EC 2.3.1.179). Catalysed by 3-oxoacyl-[acyl-carrier-protein] synthase II: ACH33_04595, ACH33_07080, ACH33_08040.
3-Oxotetradecanoyl-[acp] => (3R)-3-Hydroxytetradecanoyl-[acyl-carrier protein]. (3R)-3-Hydroxytetradecanoyl-[acyl-carrier protein] + NADP+ <=> 3-Oxotetradecanoyl-[acp] + NADPH + H+ (R04566, EC 1.1.1.100). Catalysed by 3-oxoacyl-[acyl-carrier protein] reductase: fabG, ACH33_07070, ACH33_09865, ACH33_12065, ACH33_13670, ACH33_14460.
Tetradecanoyl-[acp] + Malonyl-[acyl-carrier protein] => 3-Oxohexadecanoyl-[acp]. Tetradecanoyl-[acp] + Malonyl-[acyl-carrier protein] <=> 3-Oxohexadecanoyl-[acp] + CO2 + Acyl-carrier protein (R04968, EC 2.3.1.179). Catalysed by 3-oxoacyl-[acyl-carrier-protein] synthase II: ACH33_04595, ACH33_07080, ACH33_08040.
3-Oxohexadecanoyl-[acp] => (3R)-3-Hydroxypalmitoyl-[acyl-carrier protein]. (3R)-3-Hydroxypalmitoyl-[acyl-carrier protein] + NADP+ <=> 3-Oxohexadecanoyl-[acp] + NADPH + H+ (R04543, EC 1.1.1.100). Catalysed by 3-oxoacyl-[acyl-carrier protein] reductase: fabG, ACH33_07070, ACH33_09865, ACH33_12065, ACH33_13670, ACH33_14460.
Hexadecanoic acid => Palmitoyl-CoA. ATP + Hexadecanoic acid + CoA <=> AMP + Palmitoyl-CoA + Diphosphate (R01280, EC 6.2.1.3). Catalysed by long-chain-fatty-acid---CoA ligase: ACH33_04655, ACH33_10890, ACH33_13190.
Hexadecanoyl-[acp] => 3-Oxostearoyl-[acp]. Hexadecanoyl-[acp] + Malonyl-[acyl-carrier protein] <=> 3-Oxostearoyl-[acp] + Acyl-carrier protein + CO2 (R07762, EC 2.3.1.179). Catalysed by 3-oxoacyl-[acyl-carrier-protein] synthase II: ACH33_04595, ACH33_07080, ACH33_08040.
3-Oxostearoyl-[acp] => (3R)-3-Hydroxyoctadecanoyl-[acyl-carrier protein]. 3-Oxostearoyl-[acp] + NADPH + H+ <=> (3R)-3-Hydroxyoctadecanoyl-[acyl-carrier protein] + NADP+ (R07763, EC 1.1.1.100). Catalysed by 3-oxoacyl-[acyl-carrier protein] reductase: fabG, ACH33_07070, ACH33_09865, ACH33_12065, ACH33_13670, ACH33_14460.
Links Octadecanoyl-[acyl-carrier protein] and Oleoyl-[acyl-carrier protein]. Octadecanoyl-[acyl-carrier protein] + 2 Reduced ferredoxin + Oxygen + 2 H+ <=> Oleoyl-[acyl-carrier protein] + 2 Oxidized ferredoxin + 2 H2O (R03370, EC 1.14.19.2). Catalysed by acyl-[acyl-carrier protein] desaturase: ACH33_05590.

[Modules complete in this genome]
beta-Oxidation, acyl-CoA synthesis (M00086)
Fatty acid biosynthesis, initiation (M00082)
